One subsystem of Path2Models BMID000000140507, a genome-scale metabolic model of Listeria monocytogenes serotype 4b (strain F2365): 15 reactions and 11 genes.
The model assigns no subsystems; reactions are grouped by the KEGG pathway of their KEGG reaction, so a group may be only a fragment of its pathway. Arrows are two-way because the pipeline did not curate directions.

1. L-aspartate:oxygen oxidoreductase, EC 1.4.3.16
   H(+) + hydrogen peroxide + Iminoaspartate <=> dioxygen + L-aspartate(1-)  (intracellular)
   Genes: LMOf2365_2048

2. L-aspartate:NADP+ oxidoreductase (deaminating), EC 1.4.1.21
   H(+) + H(+) + Iminoaspartate + NADPH <=> L-aspartate(1-) + NADP(+)  (intracellular)
   Genes: LMOf2365_2048

3. L-aspartate:NAD+ oxidoreductase (deaminating), EC 1.4.1.21
   H(+) + H(+) + NADH(2-) + Iminoaspartate <=> L-aspartate(1-) + NAD(+)  (intracellular)
   Genes: LMOf2365_2048

4. deamido-NAD+:ammonia ligase (AMP-forming), EC 6.3.1.5, 6.3.5.1
   H(+) + diphosphate(3-) + AMP + NAD(+) <=> NH4(+) + ATP + deamido-NAD(2-)  (intracellular)
   Genes: LMOf2365_1107

5. ATP:nicotinamide-nucleotide adenylyltransferase, EC 2.7.7.1, 2.7.7.18
   H(+) + nicotinate beta-D-ribonucleotide + ATP <=> diphosphate(3-) + deamido-NAD(2-)  (intracellular)
   Genes: LMOf2365_1507

6. Deamido-NAD+:L-glutamine amido-ligase (AMP-forming), EC 6.3.1.5, 6.3.5.1
   H2O + ATP + deamido-NAD(2-) + L-glutamine zwitterion <=> H(+) + diphosphate(3-) + AMP + NAD(+) + L-glutamate  (intracellular)
   Genes: LMOf2365_1107

7. ATP:nicotinamide-nucleotide adenylyltransferase, EC 2.7.7.1, 2.7.7.18
   H(+) + ATP + beta-nicotinamide D-ribonucleotide <=> diphosphate(3-) + NAD(+)  (intracellular)
   Genes: LMOf2365_1507

8. ATP:NAD+ 2'-phosphotransferase, EC 2.7.1.23
   H(+) + NADP(+) + ADP <=> ATP + NAD(+)  (intracellular)
   Genes: LMOf2365_0988 or LMOf2365_1608

9. NADPH:NAD+ oxidoreductase, EC 1.6.1.1, 1.6.1.2
   NADPH + NAD(+) <=> NADH(2-) + NADP(+)  (intracellular)
   Genes: LMOf2365_0988 or LMOf2365_1608

10. Nicotinate-nucleotide:pyrophosphate phosphoribosyltransferase (carboxylating), EC 2.4.2.19
   2 H(+) + 5-phosphoribosyl diphosphate + quinolinate(2-) <=> diphosphate(3-) + CO(2) + nicotinate beta-D-ribonucleotide  (intracellular)
   Genes: LMOf2365_2049

11. Nicotinate D-ribonucleotide:diphosphate phosphoribosyltransferase, EC 2.4.2.11
   H(+) + nicotinate + 5-phosphoribosyl diphosphate <=> diphosphate(3-) + nicotinate beta-D-ribonucleotide  (intracellular)
   Genes: LMOf2365_1106

12. Nicotinamide amidohydrolase, EC 3.5.1.19
   H2O + nicotinamide <=> NH4(+) + nicotinate  (intracellular)
   Genes: LMOf2365_2544

13. Nicotinate D-ribonucleoside:orthophosphate ribosyltransferase, EC 2.4.2.1
   H(+) + nicotinate + alpha-D-ribose 1-phosphate(2-) <=> beta-D-ribosylnicotinate + phosphate  (intracellular)
   Genes: LMOf2365_1884 or LMOf2365_1983

14. glycerone phosphate:iminosuccinate alkyltransferase (cyclizing), EC 2.5.1.72
   Iminoaspartate + glycerone phosphate <=> 2 H2O + quinolinate(2-) + phosphate  (intracellular)
   Genes: LMOf2365_2050

15. N-Ribosylnicotinamide:orthophosphate ribosyltransferase, EC 2.4.2.1
   H(+) + nicotinamide + alpha-D-ribose 1-phosphate(2-) <=> beta-nicotinamide D-riboside + phosphate  (intracellular)
   Genes: LMOf2365_1884 or LMOf2365_1983

Subsystem: Nicotinate and nicotinamide metabolism